Butanoate metabolism - Blochmannia endosymbiont of Polyrhachis (Hedomyrma) turneri 675
KEGG pathway bed00650
Organism: Blochmannia endosymbiont of Polyrhachis (Hedomyrma) turneri 675 (Prokaryotes > Bacteria > Enterobacteria > Blochmanniella)
Genes are placed on KEGG's reference pathway by orthology. The organism may not use every step.
Class: Metabolism > Carbohydrate metabolism

[Reactions]
Succinate <=> Fumarate. Quinone + Succinate <=> Hydroquinone + Fumarate (R02164, EC 1.3.5.1). Catalysed by succinate dehydrogenase flavoprotein subunit: sdhA (BTURN675_322); succinate dehydrogenase iron-sulfur subunit: sdhB (BTURN675_323); succinate dehydrogenase cytochrome b subunit: sdhC (BTURN675_320); succinate dehydrogenase membrane anchor subunit: sdhD (BTURN675_321).
Pyruvate => (S)-2-Acetolactate. (S)-2-Acetolactate + CO2 <=> 2 Pyruvate (R00226, EC 2.2.1.6). Catalysed by acetolactate synthase I/II/III large subunit: ilvG (BTURN675_592); acetolactate synthase II small subunit: ilvM (BTURN675_591).
